Transport, Inner Membrane in Staphylococcus warneri SG1
Subsystem of EMBL GEMs Staphylococcus warneri SG1, a genome-scale metabolic model of Staphylococcus warneri SG1. It holds 52 reactions and 13 genes.
The model file names no subsystems; reactions are grouped by the subsystem or pathway that their identifiers have in BiGG, VMH, KEGG or MetaCyc, so a group may be only a fragment of its pathway.

- 2-Acyl-sn-glycero-3-phosphoethanolamine (n-C12:0) [periplasm] -> 2-Acyl-sn-glycero-3-phosphoethanolamine (n-C12:0) [cytosol]. 2-Acyl-sn-glycero-3-phosphoethanolamine (n-C12:0) transporter via facilitated diffusion (periplasm), no gene assigned.
- 2-Acyl-sn-glycero-3-phosphoethanolamine (n-C14:0) [periplasm] -> 2-Acyl-sn-glycero-3-phosphoethanolamine (n-C14:0) [cytosol]. 2-Acyl-sn-glycero-3-phosphoethanolamine (n-C14:0) transporter via facilitated diffusion (periplasm), no gene assigned.
- 2-Acyl-sn-glycero-3-phosphoethanolamine (n-C14:1) [periplasm] -> 2-Acyl-sn-glycero-3-phosphoethanolamine (n-C14:1) [cytosol]. 2-Acyl-sn-glycero-3-phosphoethanolamine (n-C14:1) transporter via facilitated diffusion (periplasm), no gene assigned.
- 2-Acyl-sn-glycero-3-phosphoethanolamine (n-C16:0) [periplasm] -> 2-Acyl-sn-glycero-3-phosphoethanolamine (n-C16:0) [cytosol]. 2-Acyl-sn-glycero-3-phosphoethanolamine (n-C16:0) transporter via facilitated diffusion (periplasm), no gene assigned.
- 2-Acyl-sn-glycero-3-phosphoethanolamine (n-C18:0) [periplasm] -> 2-Acyl-sn-glycero-3-phosphoethanolamine (n-C18:0) [cytosol]. 2-Acyl-sn-glycero-3-phosphoethanolamine (n-C18:0) transporter via facilitated diffusion (periplasm), no gene assigned.
- 2-Acyl-sn-glycero-3-phosphoethanolamine (n-C18:1) [periplasm] -> 2-Acyl-sn-glycero-3-phosphoethanolamine (n-C18:1) [cytosol]. 2-Acyl-sn-glycero-3-phosphoethanolamine (n-C18:1) transporter via facilitated diffusion (periplasm), no gene assigned.
- 2-Acyl-sn-glycero-3-phosphoglycerol (n-C14:1) [periplasm] -> 2-Acyl-sn-glycero-3-phosphoglycerol (n-C14:1) [cytosol]. 2-Acyl-sn-glycero-3-phosphoglycerol (n-C14:1) transporter via facilitated diffusion (periplasm), no gene assigned.
- Phosphoenolpyruvate [cytosol] + N-Acetylmuramate [periplasm] -> N-acetylmuramate 6-phosphate [cytosol] + Pyruvate [cytosol]. N-acetylmuramate transport via PEP:Pyr PTS (periplasm), no gene assigned.
- L-Alanine [periplasm] + H+ [periplasm] -> L-Alanine [cytosol] + H+ [cytosol]. L-alanine transport in via proton symport (periplasm), encoded by WP_015364770.1.
- L-Aspartate [periplasm] + 3 H+ [periplasm] -> L-Aspartate [cytosol] + 3 H+ [cytosol]. L-asparate transport via proton symport (3 H) (periplasm), encoded by WP_002465371.1.
- Beta-Alanine [periplasm] + H+ [periplasm] -> Beta-Alanine [cytosol] + H+ [cytosol]. Beta-alanine transport in via proton symport (periplasm), encoded by WP_015364770.1.
- ATP [cytosol] + H2O [cytosol] + Calcium [periplasm] -> ADP [cytosol] + Calcium [cytosol] + H+ [cytosol] + Phosphate [cytosol]. Calcium transport via ABC system (periplasm) (EC 3.6.3.8), no gene assigned.
- Phosphoenolpyruvate [cytosol] + Cellobiose [extracellular space] -> Pyruvate [cytosol] + 6pgg c [cytosol]. Cellobiose transport via PEPPyr PTS, no gene assigned.
- ATP [cytosol] + H2O [cytosol] + Cys-Gly [periplasm] -> ADP [cytosol] + Cys-Gly [cytosol] + H+ [cytosol] + Phosphate [cytosol]. L-Cysteinylglycine (Cys-Gly) transport via ABC system (periplasm), no gene assigned.
- L-Carnitine [periplasm] + H+ [periplasm] <-> L-Carnitine [cytosol] + H+ [cytosol]. L-carnitine outward transport (H+ antiport), no gene assigned.
- D-Alanine [periplasm] + H+ [periplasm] -> D-Alanine [cytosol] + H+ [cytosol]. D-alanine transport in via proton symport (periplasm), encoded by WP_015364770.1.
- H+ [periplasm] + D-Serine [periplasm] -> H+ [cytosol] + D-Serine [cytosol]. D-serine transport in via proton symport (periplasm), encoded by WP_015364770.1.
- GTP [cytosol] + H2O [cytosol] + Fe3+ [periplasm] -> Fe3+ [cytosol] + GDP [cytosol] + H+ [cytosol] + Phosphate [cytosol]. Iron (III) transport via ABC system (GTP) (periplasm), encoded by WP_002466050.1.
- Fumarate [periplasm] + 3 H+ [periplasm] -> Fumarate [cytosol] + 3 H+ [cytosol]. Fumarate transport via proton symport (3 H) (periplasm), encoded by WP_002465371.1.
- Succinate [cytosol] + Fumarate [periplasm] <-> Fumarate [cytosol] + Succinate [periplasm]. Succinate:fumarate antiporter (periplasm), encoded by WP_002465371.1.
- 3 H+ [periplasm] + Succinate [periplasm] -> 3 H+ [cytosol] + Succinate [cytosol]. Succintate transport via proton symport (3 H) (periplasm), encoded by WP_002465371.1.
- ATP [cytosol] + H2O [cytosol] + Glycerophosphoglycerol [periplasm] -> ADP [cytosol] + Glycerophosphoglycerol [cytosol] + H+ [cytosol] + Phosphate [cytosol]. Sn-glycerol-3-phosphoglycerol transport via ABC system (periplasm), no gene assigned.
- D-Glucarate [periplasm] + H+ [periplasm] <-> D-Glucarate [cytosol] + H+ [cytosol]. D-glucarate transport via proton symport, reversible (periplasm), no gene assigned.
- D-Glucose [periplasm] + H+ [periplasm] -> D-Glucose [cytosol] + H+ [cytosol]. D-glucose transport in via proton symport (periplasm), encoded by WP_002466722.1.
- Glycine [periplasm] + H+ [periplasm] -> Glycine [cytosol] + H+ [cytosol]. Glycine transport in via proton symport (periplasm), encoded by WP_015364770.1.
- ATP [cytosol] + Reduced glutathione [cytosol] + H2O [cytosol] -> ADP [cytosol] + H+ [cytosol] + Phosphate [cytosol] + Reduced glutathione [periplasm]. Glutathione export via ABC system (cytoplasm to periplasm), encoded by WP_015365308.1 and WP_015365309.1.
- H2O [periplasm] <-> H2O [cytosol]. H2O transport via diffusion (periplasm), spontaneous (no gene).
- L-Lysine [cytosol] + H+ [periplasm] -> H+ [cytosol] + L-Lysine [periplasm]. L-lysine transport out via proton antiport (cytoplasm to periplasm), encoded by D3P10_RS12000.
- 3 H+ [periplasm] + L-Malate [periplasm] -> 3 H+ [cytosol] + L-Malate [cytosol]. Malate transport via proton symport (3 H) (periplasm), encoded by WP_002465371.1.
- Melibiose [cytosol] + H+ [periplasm] -> H+ [cytosol] + Melibiose [periplasm]. Melibiose transport in via antiport (periplasm), encoded by D3P10_RS01115.
- Nickel [cytosol] + H+ [periplasm] + Potassium [periplasm] -> H+ [cytosol] + Potassium [cytosol] + Nickel [periplasm]. Nickel transport out via antiport (periplasm), no gene assigned.
- ATP [cytosol] + H2O [cytosol] + Phosphatidylethanolamine (didodecanoyl, n-C12:0) [cytosol] -> ADP [cytosol] + H+ [cytosol] + Phosphate [cytosol] + Phosphatidylethanolamine (didodecanoyl, n-C12:0) [periplasm]. Phosphatidylethanolamine transport via ABC system (n-C12:0, periplasm), encoded by D3P10_RS04785 or D3P10_RS10760.
- ATP [cytosol] + H2O [cytosol] + Phosphatidylethanolamine (ditetradecanoyl, n-C14:0) [cytosol] -> ADP [cytosol] + H+ [cytosol] + Phosphate [cytosol] + Phosphatidylethanolamine (ditetradecanoyl, n-C14:0) [periplasm]. Phosphatidylethanolamine transport via ABC system (n-C14:0, periplasm), encoded by D3P10_RS04785 or D3P10_RS10760.
- ATP [cytosol] + H2O [cytosol] + Phosphatidylethanolamine (ditetradec-7-enoyl, n-C14:1) [cytosol] -> ADP [cytosol] + H+ [cytosol] + Phosphate [cytosol] + Phosphatidylethanolamine (ditetradec-7-enoyl, n-C14:1) [periplasm]. Phosphatidylethanolamine transport via ABC system (n-C14:1, periplasm), encoded by D3P10_RS04785 or D3P10_RS10760.
- ATP [cytosol] + H2O [cytosol] + Phosphatidylethanolamine (dihexadecanoyl, n-C16:0) [cytosol] -> ADP [cytosol] + H+ [cytosol] + Phosphate [cytosol] + Phosphatidylethanolamine (dihexadecanoyl, n-C16:0) [periplasm]. Phosphatidylethanolamine transport via ABC system (n-C16:0, periplasm), encoded by D3P10_RS04785 or D3P10_RS10760.
- ATP [cytosol] + H2O [cytosol] + Phosphatidylethanolamine (dioctadecanoyl, n-C18:0) [cytosol] -> ADP [cytosol] + H+ [cytosol] + Phosphate [cytosol] + Phosphatidylethanolamine (dioctadecanoyl, n-C18:0) [periplasm]. Phosphatidylethanolamine transport via ABC system (n-C18:0, periplasm), encoded by D3P10_RS04785 or D3P10_RS10760.
- ATP [cytosol] + H2O [cytosol] + Phosphatidylethanolamine (dioctadec-11-enoyl, n-C18:1) [cytosol] -> ADP [cytosol] + H+ [cytosol] + Phosphate [cytosol] + Phosphatidylethanolamine (dioctadec-11-enoyl, n-C18:1) [periplasm]. Phosphatidylethanolamine transport via ABC system (n-C18:1, periplasm), encoded by D3P10_RS04785 or D3P10_RS10760.
- ATP [cytosol] + H2O [cytosol] + Phosphatidylglycerol (ditetradec-7-enoyl, n-C14:1) [cytosol] -> ADP [cytosol] + H+ [cytosol] + Phosphate [cytosol] + Phosphatidylglycerol (ditetradec-7-enoyl, n-C14:1) [periplasm]. Phosphatidylglycerol transport via ABC system (n-C14:1, periplasm), encoded by D3P10_RS04785 or D3P10_RS10760.
- ATP [cytosol] + H2O [cytosol] + Putrescine [periplasm] -> ADP [cytosol] + H+ [cytosol] + Phosphate [cytosol] + Putrescine [cytosol]. Putrescine transport via ABC system (periplasm) (EC 3.6.3.31), encoded by WP_015365318.1.
- Spermidine [cytosol] + H+ [periplasm] -> H+ [cytosol] + Spermidine [periplasm]. Spermidine transport out via proton antiport (periplasm), encoded by WP_015387327.1.
- D-tartrate [periplasm] <-> D-tartrate [cytosol]. D Tartrate facilitated transport periplasm, no gene assigned.
- 3 H+ [periplasm] + D-tartrate [periplasm] -> 3 H+ [cytosol] + D-tartrate [cytosol]. D-tartrate transport via proton symport (3 H) (periplasm), encoded by WP_002465371.1.
- ATP [cytosol] + H2O [cytosol] + L-Arabinose [periplasm] -> ADP [cytosol] + L-Arabinose [cytosol] + H+ [cytosol] + Phosphate [cytosol]. L-arabinose transport via ABC system (periplasm) (EC 3.6.3.17), no gene assigned.
- L-Arabinose [cytosol] + H+ [periplasm] -> H+ [cytosol] + L-Arabinose [periplasm]. L-arabinose transport via proton antiport (periplasm), encoded by D3P10_RS01115.
- ATP [cytosol] + L-Cysteine [cytosol] + H2O [cytosol] -> ADP [cytosol] + H+ [cytosol] + Phosphate [cytosol] + L-Cysteine [periplasm]. L-cysteine export via ABC system (cytoplasm to periplasm) (EC 3.6.3.21), encoded by WP_015365308.1 and WP_015365309.1.
- ATP [cytosol] + H2O [cytosol] + L-Cysteine [periplasm] -> ADP [cytosol] + L-Cysteine [cytosol] + H+ [cytosol] + Phosphate [cytosol]. L-cysteine uptake via ABC system (periplasm) (EC 3.6.3.21), no gene assigned.
- ATP [cytosol] + H2O [cytosol] + D Arabinose [periplasm] -> ADP [cytosol] + H+ [cytosol] + Phosphate [cytosol] + D Arabinose [cytosol]. D-arabinose transport via ABC system (periplasm), no gene assigned.
- H+ [periplasm] + D Arabinose [cytosol] -> H+ [cytosol] + D Arabinose [periplasm]. D-arabinose transport via proton antiport (periplasm), encoded by D3P10_RS01115 or WP_015364896.1.
- Lactose [cytosol] + H+ [periplasm] -> H+ [cytosol] + Lactose [periplasm]. Lactose transport via proton aniport (periplasm), encoded by D3P10_RS01115.
- H+ [periplasm] + Lactose [periplasm] <-> H+ [cytosol] + Lactose [cytosol]. Lactose transport via proton symport (periplasm), no gene assigned.
- L-Threonine [cytosol] + H+ [periplasm] -> H+ [cytosol] + L-Threonine [periplasm]. L-threonine efflux transport via proton antiport (periplasm), encoded by D3P10_RS12000.
- Sodium [periplasm] + L-Threonine [periplasm] -> Sodium [cytosol] + L-Threonine [cytosol]. L-threonine  via sodium symport (periplasm), no gene assigned.

Genes: WP_015364770.1, D3P10_RS01115, WP_002465371.1, WP_015365308.1, WP_015365309.1, WP_015364896.1, WP_002466050.1, WP_002466722.1, D3P10_RS12000, D3P10_RS04785, D3P10_RS10760, WP_015365318.1, WP_015387327.1